Pyrimidine metabolism - Enterobacter sp. N18-03635
KEGG pathway enb00240
Organism: Enterobacter sp. N18-03635 (Prokaryotes > Bacteria > Enterobacteria > Enterobacter)
Derived from the reference map by orthology, which does not show that the pathway is active here.
Class: Metabolism > Nucleotide metabolism

De novo pyrimidine biosynthesis, glutamine (+ PRPP) => UMP (module M00051, complete in this genome)
1. L-Glutamine => Carbamoyl phosphate. 2 ATP + L-Glutamine + HCO3- + H2O <=> 2 ADP + Orthophosphate + L-Glutamate + Carbamoyl phosphate (R00575, EC 6.3.5.5). Catalysed by carbamoyl-phosphate synthase large subunit: ELK40_04070; carbamoyl-phosphate synthase small subunit: ELK40_04065.
2. Carbamoyl phosphate => N-Carbamoyl-L-aspartate. Carbamoyl phosphate + L-Aspartate <=> Orthophosphate + N-Carbamoyl-L-aspartate (R01397, EC 2.1.3.2). Catalysed by aspartate carbamoyltransferase catalytic subunit: pyrB (ELK40_03160); aspartate carbamoyltransferase regulatory subunit: pyrI (ELK40_03155).
3. N-Carbamoyl-L-aspartate <=> (S)-Dihydroorotate. (S)-Dihydroorotate + H2O <=> N-Carbamoyl-L-aspartate (R01993, EC 3.5.2.3). Catalysed by dihydroorotase: ELK40_08780, ELK40_03090.
4. (S)-Dihydroorotate <=> Orotate. (S)-Dihydroorotate + Quinone <=> Orotate + Hydroquinone (R01868, EC 1.3.5.2). Catalysed by dihydroorotate dehydrogenase: ELK40_08140.
5. Orotate + 5-Phospho-alpha-D-ribose 1-diphosphate <=> Orotidine 5'-phosphate. Orotidine 5'-phosphate + Diphosphate <=> Orotate + 5-Phospho-alpha-D-ribose 1-diphosphate (R01870, EC 2.4.2.10). Catalysed by orotate phosphoribosyltransferase: ELK40_01255.
6. Orotidine 5'-phosphate => UMP. Orotidine 5'-phosphate <=> UMP + CO2 (R00965, EC 4.1.1.23). Catalysed by orotidine-5'-phosphate decarboxylase: ELK40_12930.

Pyrimidine deoxyribonucleotide biosynthesis, UDP => dTTP (module M00938, complete in this genome)
1. UDP => dUDP. dUDP + Thioredoxin disulfide + H2O <=> Thioredoxin + UDP (R02018, EC 1.17.4.1). Catalysed by ribonucleoside-diphosphate reductase alpha chain: ELK40_15710, nrdE (ELK40_17855); ribonucleoside-diphosphate reductase beta chain: ELK40_15715, nrdF (ELK40_17860).
2. dUDP <=> dUTP. ATP + dUDP <=> ADP + dUTP (R02331, EC 2.7.4.6). Catalysed by nucleoside-diphosphate kinase: ELK40_16875.
3. dUTP => dUMP. dUTP + H2O <=> dUMP + Diphosphate (R02100, EC 3.6.1.23). Catalysed by dUTP diphosphatase: ELK40_01265.
4. dUMP => dTMP. dUMP + 5,10-Methylenetetrahydrofolate <=> Dihydrofolate + dTMP (R02101, EC 2.1.1.45). Catalysed by thymidylate synthase: ELK40_18570.
5. dTMP => dTDP. ATP + dTMP <=> ADP + dTDP (R02094, EC 2.7.4.9). Catalysed by dTMP kinase: ELK40_08970.
6. dTDP <=> dTTP. ATP + dTDP <=> ADP + dTTP (R02093, EC 2.7.4.6). Catalysed by nucleoside-diphosphate kinase: ELK40_16875.

Pyrimidine ribonucleotide biosynthesis, UMP => UDP/UTP,CDP/CTP (module M00052, complete in this genome)
1. UMP <=> UDP. ATP + UMP <=> ADP + UDP (R00158, EC 2.7.4.22). Catalysed by uridylate kinase: ELK40_04670.
2. UDP <=> UTP. ATP + UDP <=> ADP + UTP (R00156, EC 2.7.4.6). Catalysed by nucleoside-diphosphate kinase: ELK40_16875.
3. UTP => CTP. ATP + UTP + Ammonia <=> ADP + Orthophosphate + CTP (R00571, EC 6.3.4.2). Catalysed by CTP synthase: pyrG (ELK40_18370). Alternatively: ATP + UTP + L-Glutamine + H2O <=> ADP + Orthophosphate + CTP + L-Glutamate (R00573, EC 6.3.4.2). Catalysed by CTP synthase: pyrG.
4. CTP <=> CDP. ATP + CDP <=> ADP + CTP (R00570, EC 2.7.4.6). Catalysed by nucleoside-diphosphate kinase: ELK40_16875.

Pyrimidine degradation, uracil => 3-hydroxypropanoate (module M00939, complete in this genome)
1. Uracil => (Z)-3-Ureidoacrylate peracid. Uracil + Reduced FMN + Oxygen <=> (Z)-3-Ureidoacrylate peracid + FMN (R09936, EC 1.14.99.46). Catalysed by pyrimidine oxygenase: rutA (ELK40_08555); flavin reductase: rutF (ELK40_08530).
2. (Z)-3-Ureidoacrylate peracid => (Z)-3-Peroxyaminoacrylate. (Z)-3-Ureidoacrylate peracid + H2O <=> (Z)-3-Peroxyaminoacrylate + Carbamate (R09947, EC 3.5.1.110). Catalysed by ureidoacrylate peracid hydrolase: rutB (ELK40_08550).
3. (Z)-3-Peroxyaminoacrylate <=> Aminoacrylate (R09982). Catalysed by aminoacrylate peracid reductase: rutC (ELK40_08545).
4. Aminoacrylate => 3-Oxopropanoate. Aminoacrylate + H2O <=> 3-Oxopropanoate + Ammonia (R09983, EC 3.5.1.-). Catalysed by aminoacrylate hydrolase: rutD (ELK40_08540).
5. 3-Oxopropanoate => 3-Hydroxypropanoate. 3-Hydroxypropanoate + NADP+ <=> 3-Oxopropanoate + NADPH + H+ (R09289, EC 1.1.1.-). Catalysed by 3-hydroxypropanoate dehydrogenase: ELK40_08535; 3-hydroxy acid dehydrogenase / malonic semialdehyde reductase: ydfG (ELK40_10560).

Deoxyribonucleotide biosynthesis, ADP/GDP/CDP/UDP => dATP/dGTP/dCTP/dUTP (module M00053, complete in this genome)
1. ADP => dADP. dADP + Thioredoxin disulfide + H2O <=> Thioredoxin + ADP (R02017, EC 1.17.4.1). Catalysed by ribonucleoside-diphosphate reductase alpha chain: ELK40_15710, nrdE; ribonucleoside-diphosphate reductase beta chain: ELK40_15715, nrdF.
2. dADP => dATP. ATP + dADP <=> ADP + dATP (R01137, EC 2.7.4.6). Catalysed by nucleoside-diphosphate kinase: ELK40_16875.
3. New starting compound: GDP => dGDP. dGDP + Thioredoxin disulfide + H2O <=> GDP + Thioredoxin (R02019, EC 1.17.4.1). Catalysed by ribonucleoside-diphosphate reductase alpha chain: ELK40_15710, nrdE; ribonucleoside-diphosphate reductase beta chain: ELK40_15715, nrdF.
4. dGDP => dGTP. ATP + dGDP <=> ADP + dGTP (R01857, EC 2.7.4.6). Catalysed by nucleoside-diphosphate kinase: ELK40_16875.
5. New starting compound: CDP => dCDP. dCDP + Thioredoxin disulfide + H2O <=> Thioredoxin + CDP (R02024, EC 1.17.4.1). Catalysed by ribonucleoside-diphosphate reductase alpha chain: ELK40_15710, nrdE; ribonucleoside-diphosphate reductase beta chain: ELK40_15715, nrdF.
6. dCDP <=> dCTP. ATP + dCDP <=> ADP + dCTP (R02326, EC 2.7.4.6). Catalysed by nucleoside-diphosphate kinase: ELK40_16875.
7. New starting compound: UDP => dUDP. Reaction R02018 (ELK40_15710, nrdE, ELK40_15715, nrdF), as in step 1 of module M00938.
8. dUDP <=> dUTP. Reaction R02331 (ELK40_16875), as in step 2 of module M00938.

Further reactions
3-Ureidopropionate => beta-Alanine. 3-Ureidopropionate + H2O <=> beta-Alanine + CO2 + Ammonia (R00905, EC 3.5.1.6). Catalysed by beta-ureidopropionase / N-carbamoyl-L-amino-acid hydrolase: ELK40_11940.
(R)-3-Ureidoisobutyrate => (R)-3-Amino-2-methylpropanoate. (R)-3-Ureidoisobutyrate + H2O <=> (R)-3-Amino-2-methylpropanoate + CO2 + Ammonia (R04666, EC 3.5.1.6). Catalysed by beta-ureidopropionase / N-carbamoyl-L-amino-acid hydrolase: ELK40_11940.
Uracil => UMP. UMP + Diphosphate <=> Uracil + 5-Phospho-alpha-D-ribose 1-diphosphate (R00966, EC 2.4.2.9). Catalysed by uracil phosphoribosyltransferase: ELK40_16690.
UMP => Uridine. UMP + H2O <=> Uridine + Orthophosphate (R00963, EC 3.1.3.5, 3.1.3.-). Catalysed by 5'-nucleotidase: ELK40_06765; 5'/3'-nucleotidase: surE (ELK40_18245); pyrimidine 5'-nucleotidase: ELK40_03800; 5'-nucleotidase / UDP-sugar diphosphatase: ELK40_05845.
Uridine => UMP. ATP + Uridine <=> ADP + UMP (R00964, EC 2.7.1.48). Catalysed by uridine kinase: ELK40_15030.
UMP => Uracil. UMP + H2O <=> Uracil + D-Ribose 5-phosphate (R12955, EC 3.2.2.10). Catalysed by pyrimidine/purine-5'-nucleotide nucleosidase: ELK40_18445.
Uridine => UMP. UTP + Uridine <=> UDP + UMP (R00967). Catalysed by uridine kinase: ELK40_15030.
Uridine => UMP. GTP + Uridine <=> GDP + UMP (R00968, EC 2.7.1.48). Catalysed by uridine kinase: ELK40_15030.
Uridine => UMP. ITP + Uridine <=> IDP + UMP (R00970). Catalysed by uridine kinase: ELK40_15030.
Uridine => Uracil. Uridine + H2O <=> Uracil + D-Ribose (R01080, EC 3.2.2.3, 3.2.2.8). Catalysed by pyrimidine-specific ribonucleoside hydrolase: rihA (ELK40_06665).
Uridine <=> Uracil. Uridine + Orthophosphate <=> Uracil + alpha-D-Ribose 1-phosphate (R01876, EC 2.4.2.2, 2.4.2.3). Catalysed by uridine phosphorylase: ELK40_21640; purine/pyrimidine-nucleoside phosphorylase: ppnP (ELK40_05320).
Uridine => UMP. dGTP + Uridine <=> dGDP + UMP (R01880). Catalysed by uridine kinase: ELK40_15030.
Uridine => UMP. dTTP + Uridine <=> dTDP + UMP (R02097). Catalysed by uridine kinase: ELK40_15030.
Uridine => UMP. dCTP + Uridine <=> dCDP + UMP (R02327). Catalysed by uridine kinase: ELK40_15030.
Uridine => UMP. dUTP + Uridine <=> dUDP + UMP (R02332). Catalysed by uridine kinase: ELK40_15030.
dUMP => dUDP. ATP + dUMP <=> ADP + dUDP (R02098, EC 2.7.4.9). Catalysed by dTMP kinase: ELK40_08970.
dUMP => Deoxyuridine. dUMP + H2O <=> Deoxyuridine + Orthophosphate (R02102, EC 3.1.3.5, 3.1.3.89, 3.1.3.-). Catalysed by 5'-nucleotidase: ELK40_06765; 5'/3'-nucleotidase: surE; 5'-deoxynucleotidase: ELK40_15885; pyrimidine 5'-nucleotidase: ELK40_03800; 5'-nucleotidase / UDP-sugar diphosphatase: ELK40_05845.
Deoxyuridine => dUMP. ATP + Deoxyuridine <=> ADP + dUMP (R02099, EC 2.7.1.21). Catalysed by thymidine kinase: ELK40_13150.
Deoxyuridine <=> Uracil. Deoxyuridine + Orthophosphate <=> Uracil + 2-Deoxy-D-ribose 1-phosphate (R02484, EC 2.4.2.3, 2.4.2.4). Catalysed by uridine phosphorylase: ELK40_21640; thymidine phosphorylase: deoA (ELK40_03845).
dTMP => Thymidine. dTMP + H2O <=> Thymidine + Orthophosphate (R01569, EC 3.1.3.5, 3.1.3.89, 3.1.3.-). Catalysed by 5'-nucleotidase: ELK40_06765; 5'/3'-nucleotidase: surE; 5'-deoxynucleotidase: ELK40_15885; pyrimidine 5'-nucleotidase: ELK40_03800; 5'-nucleotidase / UDP-sugar diphosphatase: ELK40_05845.
Thymidine => dTMP. ATP + Thymidine <=> ADP + dTMP (R01567, EC 2.7.1.21). Catalysed by thymidine kinase: ELK40_13150.
dTMP => Thymine. dTMP + H2O <=> Thymine + 2-Deoxy-D-ribose 1-phosphate (R12956, EC 3.2.2.10). Catalysed by pyrimidine/purine-5'-nucleotide nucleosidase: ELK40_18445.
Thymidine <=> Thymine + 2-Deoxy-D-ribose 1-phosphate. Thymidine + Orthophosphate <=> Thymine + 2-Deoxy-D-ribose 1-phosphate (R01570, EC 2.4.2.2, 2.4.2.4). Catalysed by thymidine phosphorylase: deoA; purine/pyrimidine-nucleoside phosphorylase: ppnP.
dTTP => dTMP. dTTP + H2O <=> dTMP + Diphosphate (R11323, EC 3.6.1.9, 3.6.1.-). Catalysed by nucleoside triphosphate diphosphatase: ELK40_18375; nucleoside triphosphate pyrophosphatase: ELK40_20360.
Ureidoacrylate => Aminoacrylate + Carbamate. Ureidoacrylate + H2O <=> Aminoacrylate + Carbamate (R09980, EC 3.5.1.110). Catalysed by ureidoacrylate peracid hydrolase: rutB.
UTP => UMP. UTP + H2O <=> UMP + Diphosphate (R00662, EC 3.6.1.9, 3.6.1.-). Catalysed by nucleoside triphosphate diphosphatase: ELK40_18375; nucleoside triphosphate pyrophosphatase: ELK40_20360; UTP pyrophosphatase: ELK40_19705.
UTP => dUTP. UTP + Formate <=> dUTP + CO2 + H2O (R11635, EC 1.1.98.6). Catalysed by ribonucleoside-triphosphate reductase (formate): nrdD (ELK40_03120).
CTP => CMP. CTP + H2O <=> CMP + Diphosphate (R00515, EC 3.6.1.65, 3.6.1.9, 3.6.1.-). Catalysed by nucleoside triphosphate diphosphatase: ELK40_18375; nucleoside triphosphate pyrophosphatase: ELK40_20360; (d)CTP diphosphatase: ELK40_09320.
CMP => Cytosine. CMP + H2O <=> Cytosine + D-Ribose 5-phosphate (R00510, EC 3.2.2.10). Catalysed by pyrimidine/purine-5'-nucleotide nucleosidase: ELK40_18445.
Cytosine => Uracil. Cytosine + H2O <=> Uracil + Ammonia (R00974, EC 3.5.4.1). Catalysed by cytosine/creatinine deaminase: ELK40_20880.
Cytosine <=> Cytidine. Cytidine + Orthophosphate <=> Cytosine + alpha-D-Ribose 1-phosphate (R02296, EC 2.4.2.2). Catalysed by purine/pyrimidine-nucleoside phosphorylase: ppnP.
Cytidine => CMP. ATP + Cytidine <=> ADP + CMP (R00513, EC 2.7.1.48). Catalysed by uridine kinase: ELK40_15030.
CMP => Cytidine. CMP + H2O <=> Cytidine + Orthophosphate (R00511, EC 3.1.3.5, 3.1.3.-). Catalysed by 5'-nucleotidase: ELK40_06765; 5'/3'-nucleotidase: surE; pyrimidine 5'-nucleotidase: ELK40_03800; 5'-nucleotidase / UDP-sugar diphosphatase: ELK40_05845.
Cytidine => CMP. UTP + Cytidine <=> UDP + CMP (R00516). Catalysed by uridine kinase: ELK40_15030.
CMP <=> CDP. ATP + CMP <=> ADP + CDP (R00512, EC 2.7.4.25). Catalysed by CMP/dCMP kinase: ELK40_08000.
dCTP => dCMP. dCTP + H2O <=> dCMP + Diphosphate (R01668, EC 3.6.1.65). Catalysed by (d)CTP diphosphatase: ELK40_09320.
dCMP => Deoxycytidine. dCMP + H2O <=> Deoxycytidine + Orthophosphate (R01664, EC 3.1.3.5, 3.1.3.89, 3.1.3.-). Catalysed by 5'-nucleotidase: ELK40_06765; 5'/3'-nucleotidase: surE; 5'-deoxynucleotidase: ELK40_15885; pyrimidine 5'-nucleotidase: ELK40_03800; 5'-nucleotidase / UDP-sugar diphosphatase: ELK40_05845.
dCMP <=> dCDP. ATP + dCMP <=> ADP + dCDP (R01665, EC 2.7.4.25). Catalysed by CMP/dCMP kinase: ELK40_08000.
2'-Deoxy-5-hydroxymethylcytidine-5'-diphosphate => 2'-Deoxy-5-hydroxymethylcytidine-5'-triphosphate. 2'-Deoxy-5-hydroxymethylcytidine-5'-diphosphate + ATP <=> 2'-Deoxy-5-hydroxymethylcytidine-5'-triphosphate + ADP (R00139, EC 2.7.4.6). Catalysed by nucleoside-diphosphate kinase: ELK40_16875.
Deoxycytidine => Deoxyuridine. Deoxycytidine + H2O <=> Deoxyuridine + Ammonia (R02485, EC 3.5.4.5). Catalysed by cytidine deaminase: ELK40_15305.
dCTP => dUTP. dCTP + H2O <=> dUTP + Ammonia (R02325, EC 3.5.4.13). Catalysed by dCTP deaminase: ELK40_15025.
Cytidine => CMP. GTP + Cytidine <=> GDP + CMP (R00517, EC 2.7.1.48). Catalysed by uridine kinase: ELK40_15030.
Cytidine => CMP. dATP + Cytidine <=> dADP + CMP (R01548). Catalysed by uridine kinase: ELK40_15030.
Cytidine => Uridine. Cytidine + H2O <=> Uridine + Ammonia (R01878, EC 3.5.4.5). Catalysed by cytidine deaminase: ELK40_15305.
Cytidine => CMP. dGTP + Cytidine <=> dGDP + CMP (R02091). Catalysed by uridine kinase: ELK40_15030.
Cytidine => Cytosine. Cytidine + H2O <=> Cytosine + D-Ribose (R02137, EC 3.2.2.8). Catalysed by pyrimidine-specific ribonucleoside hydrolase: rihA.
Cytidine => CMP. dCTP + Cytidine <=> dCDP + CMP (R02371). Catalysed by uridine kinase: ELK40_15030.
Cytidine => CMP. dUTP + Cytidine <=> dUDP + CMP (R02372). Catalysed by uridine kinase: ELK40_15030.
CTP => dCTP. CTP + Formate <=> dCTP + CO2 + H2O (R11636, EC 1.1.98.6). Catalysed by ribonucleoside-triphosphate reductase (formate): nrdD.
5-Methylcytosine => Thymine. 5-Methylcytosine + H2O <=> Thymine + Ammonia (R01411, EC 3.5.4.1). Catalysed by cytosine/creatinine deaminase: ELK40_20880.
2',3'-Cyclic UMP => 3'-UMP. 2',3'-Cyclic UMP + H2O <=> 3'-UMP (R03538, EC 3.1.4.16). Catalysed by 2',3'-cyclic-nucleotide 2'-phosphodiesterase / 3'-nucleotidase: ELK40_02960.
3'-UMP => Uridine. 3'-UMP + H2O <=> Uridine + Orthophosphate (R01877, EC 3.1.3.6). Catalysed by 2',3'-cyclic-nucleotide 2'-phosphodiesterase / 3'-nucleotidase: ELK40_02960; 5'/3'-nucleotidase: surE.
2',3'-Cyclic CMP => 3'-CMP. 2',3'-Cyclic CMP + H2O <=> 3'-CMP (R03929, EC 3.1.4.16). Catalysed by 2',3'-cyclic-nucleotide 2'-phosphodiesterase / 3'-nucleotidase: ELK40_02960.
3'-CMP => Cytidine. 3'-CMP + H2O <=> Cytidine + Orthophosphate (R02370, EC 3.1.3.6). Catalysed by 2',3'-cyclic-nucleotide 2'-phosphodiesterase / 3'-nucleotidase: ELK40_02960; 5'/3'-nucleotidase: surE.

Compounds on the reference map, across all species
UDP; DNA; RNA; CMP; CTP; L-Glutamine; UTP; Urea; beta-Alanine; UMP; Uracil; CDP; 5-Phospho-alpha-D-ribose 1-diphosphate; Carbamoyl phosphate; Thymine; Thymidine; 3-Oxopropanoate; dCMP; Orotate; Uridine; (S)-Dihydroorotate; dTDP; dTMP; dUMP; Cytosine; Malonate; 5,6-Dihydrouracil; N-Carbamoyl-L-aspartate; dCTP; dTTP; dUTP; Cytidine; Deoxyuridine; 2-Deoxy-D-ribose 1-phosphate; dCDP; Barbiturate; Deoxycytidine; 3',5'-Cyclic CMP; 3-Hydroxypropanoate; Orotidine 5'-phosphate; Pseudouridine 5'-phosphate; (R)-3-Amino-2-methylpropanoate; dUDP; 3'-UMP; Carbamate; Pseudouridine; Methylmalonate; 2',3'-Cyclic CMP; 2',3'-Cyclic UMP; 5-Methylcytosine; 3-Ureidopropionate; 5-Hydroxymethyldeoxycytidylate; 5-Methylbarbiturate; 3'-CMP; P1,P4-Bis(5'-uridyl) tetraphosphate; 2'-Deoxy-5-hydroxymethylcytidine-5'-diphosphate; 2'-Deoxy-5-hydroxymethylcytidine-5'-triphosphate; 3-Oxo-3-ureidopropanoate; (Z)-3-Ureidoacrylate peracid; (Z)-3-Peroxyaminoacrylate; Aminoacrylate; Ureidoacrylate; 3-Oxo-3-ureidoisobutyrate; (R)-5,6-Dihydrothymine; (R)-3-Ureidoisobutyrate; 3',5'-Cyclic UMP

Modules complete in this genome
De novo pyrimidine biosynthesis, glutamine (+ PRPP) => UMP (M00051)
Pyrimidine ribonucleotide biosynthesis, UMP => UDP/UTP,CDP/CTP (M00052)
Deoxyribonucleotide biosynthesis, ADP/GDP/CDP/UDP => dATP/dGTP/dCTP/dUTP (M00053)
Pyrimidine deoxyribonucleotide biosynthesis, UDP => dTTP (M00938)
Pyrimidine degradation, uracil => 3-hydroxypropanoate (M00939)

Related pathways
Pentose phosphate pathway; Arginine biosynthesis; Alanine, aspartate and glutamate metabolism; Valine, leucine and isoleucine degradation; beta-Alanine metabolism
